Biosynthesis of secondary metabolites - Granulicella tundricola (part 2 of 2)
KEGG pathway acm01110
Organism: Granulicella tundricola (Prokaryotes > Bacteria > Acidobacteriota > Granulicella)
Projected from a reference pathway through KEGG orthologs, so not all of it need apply to this organism.

[Further reactions]
* cis-beta-D-Glucosyl-2-hydroxycinnamate <=> cis-2-Hydroxycinnamate. cis-beta-D-Glucosyl-2-hydroxycinnamate + H2O <=> cis-2-Hydroxycinnamate + D-Glucose (R04998, EC 3.2.1.21). Catalysed by beta-glucosidase: AciX9_0199, AciX9_0870, AciX9_1827, AciX9_1848, AciX9_3900, AciX9_3937; beta-glucosidase: AciX9_4207.
* Acetaldehyde <=> Acetate. Acetaldehyde + NADP+ + H2O <=> Acetate + NADPH + H+ (R00711, EC 1.2.1.-). Catalysed by aldehyde dehydrogenase: AciX9_2779.
* Malonyl-CoA <=> Dodecanoyl-[acyl-carrier protein]. Malonyl-CoA + Acetyl-CoA <=> Dodecanoyl-[acyl-carrier protein] (R11671). Catalysed by 3-oxoacyl-[acyl-carrier protein] reductase: AciX9_0137, AciX9_0193, AciX9_0488, AciX9_0676, AciX9_0690, AciX9_1069, AciX9_2217, AciX9_2850, AciX9_3966; enoyl-[acyl-carrier protein] reductase I: AciX9_1295; [acyl-carrier-protein] S-malonyltransferase: AciX9_0236.
* L-Aspartate <=> Oxaloacetate. L-Aspartate + 2-Oxoglutarate <=> Oxaloacetate + L-Glutamate (R00355, EC 2.6.1.1). Catalysed by aspartate aminotransferase: AciX9_2835.
* Pyruvate <=> Phosphoenolpyruvate. ATP + Pyruvate <=> ADP + Phosphoenolpyruvate (R00200, EC 2.7.1.40). Catalysed by pyruvate kinase: AciX9_2792.
* Pyruvate <=> Acetyl-CoA. Pyruvate + CoA + NAD+ <=> Acetyl-CoA + CO2 + NADH + H+ (R00209, EC 1.2.1.104). Catalysed by pyruvate dehydrogenase E1 component: AciX9_1349; dihydrolipoyl dehydrogenase: AciX9_0020; pyruvate dehydrogenase E2 component (dihydrolipoyllysine-residue acetyltransferase): AciX9_0024.
* Oxaloacetate <=> Phosphoenolpyruvate. GTP + Oxaloacetate <=> GDP + Phosphoenolpyruvate + CO2 (R00431, EC 4.1.1.32). Catalysed by phosphoenolpyruvate carboxykinase (GTP): AciX9_2691.
* Oxaloacetate <=> Phosphoenolpyruvate. ITP + Oxaloacetate <=> IDP + Phosphoenolpyruvate + CO2 (R00726, EC 4.1.1.32). Catalysed by phosphoenolpyruvate carboxykinase (GTP): AciX9_2691.
* 4-Coumarate <=> 4-Hydroxystyrene. 4-Coumarate <=> 4-Hydroxystyrene + CO2 (R02952, EC 4.1.1.102). Catalysed by flavin prenyltransferase: AciX9_1356.
* Sinapyl alcohol <=> Syringyl lignin (R03919, EC 1.11.1.21). Catalysed by catalase-peroxidase: AciX9_4037.
* 3,4-Dihydroxy-L-phenylalanine <=> Dopamine. 3,4-Dihydroxy-L-phenylalanine <=> Dopamine + CO2 (R02080, EC 4.1.1.28). Catalysed by aromatic-L-amino-acid/L-tryptophan decarboxylase: AciX9_2090.
* Dopamine <=> 3,4-Dihydroxyphenylacetaldehyde. Dopamine + H2O + Oxygen <=> 3,4-Dihydroxyphenylacetaldehyde + Ammonia + Hydrogen peroxide (R04300, EC 1.4.3.4). Catalysed by monoamine oxidase: AciX9_2902.
* L-Tyrosine <=> 3-(4-Hydroxyphenyl)pyruvate. L-Tyrosine + 2-Oxoglutarate <=> 3-(4-Hydroxyphenyl)pyruvate + L-Glutamate (R00734, EC 2.6.1.1, 2.6.1.9). Catalysed by aspartate aminotransferase: AciX9_2835; histidinol-phosphate aminotransferase: AciX9_2900, AciX9_3064.
* L-Tyrosine <=> Tyramine. L-Tyrosine <=> Tyramine + CO2 (R00736, EC 4.1.1.28). Catalysed by aromatic-L-amino-acid/L-tryptophan decarboxylase: AciX9_2090.
* Coniferyl alcohol <=> Guaiacyl lignin (R02596, EC 1.11.1.21). Catalysed by catalase-peroxidase: AciX9_4037.
* 4-Coumaryl alcohol <=> p-Hydroxyphenyl lignin (R04007, EC 1.11.1.21). Catalysed by catalase-peroxidase: AciX9_4037.
* Dimethylallyl diphosphate <=> tRNA containing 6-isopentenyladenosine. Dimethylallyl diphosphate + tRNA adenine <=> Diphosphate + tRNA containing 6-isopentenyladenosine (R01122, EC 2.5.1.75). Catalysed by tRNA dimethylallyltransferase: AciX9_3607.
* Dimethylallyl diphosphate <=> 1-Hydroxy-2-methyl-2-butenyl 4-diphosphate. Dimethylallyl diphosphate + 2 Oxidized ferredoxin + H2O <=> 1-Hydroxy-2-methyl-2-butenyl 4-diphosphate + 2 Reduced ferredoxin + 2 H+ (R08210, EC 1.17.7.4). Catalysed by 4-hydroxy-3-methylbut-2-en-1-yl diphosphate reductase: AciX9_1591.
* Chorismate <=> 3-[(1-Carboxyvinyl)oxy]benzoate. Chorismate <=> 3-[(1-Carboxyvinyl)oxy]benzoate + H2O (R10666, EC 4.2.1.151). Catalysed by chorismate dehydratase: AciX9_2772.
* 3-[(1-Carboxyvinyl)oxy]benzoate <=> 6-Amino-6-deoxyfutalosine. S-Adenosyl-L-methionine + 3-[(1-Carboxyvinyl)oxy]benzoate + H2O <=> 6-Amino-6-deoxyfutalosine + L-Methionine + HCO3- (R10667, EC 2.5.1.120). Catalysed by aminodeoxyfutalosine synthase: AciX9_2267.
* Dehypoxanthine futalosine <=> Cyclic dehypoxanthine futalosine. Dehypoxanthine futalosine + S-Adenosyl-L-methionine <=> Cyclic dehypoxanthine futalosine + 5'-Deoxyadenosine + L-Methionine (R08588, EC 1.21.98.1). Catalysed by cyclic dehypoxanthinyl futalosine synthase: AciX9_0902, AciX9_1851.
* Cyclic dehypoxanthine futalosine <=> 1,4-Dihydroxy-6-naphthoate. Cyclic dehypoxanthine futalosine <=> 1,4-Dihydroxy-6-naphthoate + Glycerone (R08589, EC 4.1.99.29). Catalysed by 5,8-dihydroxy-2-naphthoate synthase: AciX9_1633.
* Menaquinone <=> Menaquinol. Menaquinone + H+ + NADH <=> Menaquinol + NAD+ (R02964, EC 1.6.5.2). Catalysed by NAD(P)H dehydrogenase (quinone): AciX9_2913, AciX9_3673.
* Menaquinone <=> 2,3-Epoxymenaquinone. 2,3-Epoxymenaquinone + Dithiothreitol <=> Menaquinone + Oxidized dithiothreitol + H2O (R09992, EC 1.17.4.4). Catalysed by vitamin-K-epoxide reductase (warfarin-sensitive): AciX9_0903.
* 6-Amino-6-deoxyfutalosine <=> Futalosine. 6-Amino-6-deoxyfutalosine + H2O <=> Futalosine + Ammonia (R10695, EC 3.5.4.40). Catalysed by aminodeoxyfutalosine deaminase: AciX9_3469.
* Phylloquinol <=> Phylloquinone. Phylloquinone + NADH + H+ <=> Phylloquinol + NAD+ (R03816, EC 1.6.5.2). Catalysed by NAD(P)H dehydrogenase (quinone): AciX9_2913, AciX9_3673.
* Phylloquinone <=> Vitamin K1 epoxide. Phylloquinone + Oxidized dithiothreitol + H2O <=> Vitamin K1 epoxide + Dithiothreitol (R03511, EC 1.17.4.4). Catalysed by vitamin-K-epoxide reductase (warfarin-sensitive): AciX9_0903.
* Diacetyl <=> (S)-Acetoin. Diacetyl + NADH + H+ <=> (S)-Acetoin + NAD+ (R09078, EC 1.1.1.304). Catalysed by meso-butanediol dehydrogenase / (S,S)-butanediol dehydrogenase / diacetyl reductase: AciX9_0139, AciX9_1455.
* L-Valine <=> 3-Methyl-2-oxobutanoic acid. L-Valine + Pyruvate <=> 3-Methyl-2-oxobutanoic acid + L-Alanine (R01215, EC 2.6.1.66). Catalysed by alanine-synthesizing transaminase: AciX9_1524.
* 2-Oxoglutarate <=> Succinyl-CoA. 2-Oxoglutarate + CoA + NAD+ <=> Succinyl-CoA + CO2 + NADH + H+ (R08549, EC 1.2.1.105). Catalysed by 2-oxoglutarate dehydrogenase E1 component: AciX9_2785; dihydrolipoyl dehydrogenase: AciX9_0020.
* L-Glutamate <=> N-Acetyl-L-glutamate. Acetyl-CoA + L-Glutamate <=> CoA + N-Acetyl-L-glutamate (R00259, EC 2.3.1.1). Catalysed by amino-acid N-acetyltransferase: AciX9_1905; glutamate N-acetyltransferase / amino-acid N-acetyltransferase: AciX9_1350.
* N-Acetyl-L-glutamate <=> N-Acetyl-L-glutamate 5-phosphate. ATP + N-Acetyl-L-glutamate <=> ADP + N-Acetyl-L-glutamate 5-phosphate (R02649, EC 2.7.2.8). Catalysed by acetylglutamate kinase: AciX9_1900.
* Uroporphyrinogen I <=> Coproporphyrinogen I. Uroporphyrinogen I <=> Coproporphyrinogen I + 4 CO2 (R04972, EC 4.1.1.37). Catalysed by uroporphyrinogen decarboxylase: AciX9_3350.
* Coproporphyrinogen III <=> Coproporphyrin III. Coproporphyrinogen III + 3 Oxygen <=> Coproporphyrin III + 3 Hydrogen peroxide (R04178, EC 1.3.3.15). Catalysed by protoporphyrinogen/coproporphyrinogen III oxidase: AciX9_3448.
* Protoporphyrin <=> Magnesium protoporphyrin. ATP + Protoporphyrin + Magnesium cation + H2O <=> ADP + Orthophosphate + Magnesium protoporphyrin + 2 H+ (R03877, EC 6.6.1.1). Catalysed by magnesium chelatase subunit D: AciX9_4017; magnesium chelatase subunit I: AciX9_1276.
* Heme <=> Heme O. Heme + H2O + trans,trans-Farnesyl diphosphate <=> Heme O + Diphosphate (R07411, EC 2.5.1.141). Catalysed by heme o synthase: AciX9_2655.
* Heme O <=> Heme A. Heme O + H2O + 2 Acceptor <=> Heme A + 2 Reduced acceptor (R07412, EC 1.17.99.9). Catalysed by heme a synthase: AciX9_1774.
* Heme <=> Biliverdin-IX-delta. Heme + 3 Reduced acceptor + 3 Oxygen <=> Biliverdin-IX-delta + CO + Fe2+ + 3 Acceptor + 3 H2O (R11816, EC 1.14.99.58). Catalysed by heme oxygenase (biliverdin-IX-beta and delta-forming): AciX9_0174.
* 3-Phospho-D-glycerate <=> 3-Phosphonooxypyruvate. 3-Phospho-D-glycerate + NAD+ <=> 3-Phosphonooxypyruvate + NADH + H+ (R01513, EC 1.1.1.95). Catalysed by D-3-phosphoglycerate dehydrogenase / 2-oxoglutarate reductase: AciX9_3593.
* L-Serine <=> Pyruvate. L-Serine <=> Pyruvate + Ammonia (R00220, EC 4.3.1.17, 4.3.1.19). Catalysed by L-serine dehydratase: AciX9_1019; threonine dehydratase: AciX9_0390, AciX9_0743.
* L-Cystathionine <=> L-Cysteine. L-Cystathionine + H2O <=> L-Cysteine + Ammonia + 2-Oxobutanoate (R01001, EC 4.4.1.1). Catalysed by cystathionine gamma-lyase: AciX9_2857, AciX9_3902.
* L-Cystathionine <=> L-Homocysteine. L-Cystathionine + H2O <=> L-Homocysteine + Ammonia + Pyruvate (R01286, EC 4.4.1.13). Catalysed by cysteine-S-conjugate beta-lyase: AciX9_3903.
* L-Homocysteine <=> L-Methionine. 5-Methyltetrahydrofolate + L-Homocysteine <=> Tetrahydrofolate + L-Methionine (R00946, EC 2.1.1.13). Catalysed by 5-methyltetrahydrofolate--homocysteine methyltransferase: AciX9_1410, AciX9_1411; methionine synthase / methylenetetrahydrofolate reductase (NADH): AciX9_2604.
* 2-(2'-Methylthio)ethylmalic acid <=> 3-(2'-Methylthio)ethylmalic acid (R08620, EC 4.2.1.170). Catalysed by 3-isopropylmalate/(R)-2-methylmalate dehydratase large subunit: AciX9_2759.
* 2-Oxo-5-methylthiopentanoic acid <=> Homomethionine. 2-Oxo-5-methylthiopentanoic acid + L-Amino acid <=> Homomethionine + 2-Oxo acid (R08622, EC 2.6.1.-). Catalysed by branched-chain amino acid aminotransferase: AciX9_3251.
* D-Glycerate <=> 2-Phospho-D-glycerate. D-Glycerate + ATP <=> 2-Phospho-D-glycerate + ADP (R08572, EC 2.7.1.165). Catalysed by glycerate 2-kinase: AciX9_3822.
* 2-Phospho-D-glycerate <=> Phosphoenolpyruvate. 2-Phospho-D-glycerate <=> Phosphoenolpyruvate + H2O (R00658, EC 4.2.1.11). Catalysed by enolase 1/2/3: AciX9_1627.
* 2-Phospho-D-glycerate <=> 3-Phospho-D-glycerate (R01518, EC 5.4.2.12). Catalysed by 2,3-bisphosphoglycerate-independent phosphoglycerate mutase: AciX9_1928.
* Ammonia <=> L-Glutamine. L-Glutamine + H2O <=> L-Glutamate + Ammonia (R00256, EC 3.5.1.2, 6.3.5.5). Catalysed by carbamoyl-phosphate synthase large subunit: AciX9_1576; carbamoyl-phosphate synthase small subunit: AciX9_1574; phosphoribosylformylglycinamidine synthase subunit PurQ / glutaminase: AciX9_1330.
* L-Proline <=> (S)-1-Pyrroline-5-carboxylate. L-Proline + NAD+ <=> (S)-1-Pyrroline-5-carboxylate + NADH + H+ (R01248, EC 1.5.1.2). Catalysed by pyrroline-5-carboxylate reductase: AciX9_1775, AciX9_3219.
* L-Proline <=> (S)-1-Pyrroline-5-carboxylate. L-Proline + NADP+ <=> (S)-1-Pyrroline-5-carboxylate + NADPH + H+ (R01251, EC 1.5.1.2). Catalysed by pyrroline-5-carboxylate reductase: AciX9_1775, AciX9_3219.
* L-Proline <=> (S)-1-Pyrroline-5-carboxylate. L-Proline + Quinone <=> (S)-1-Pyrroline-5-carboxylate + Hydroquinone (R01253, EC 1.5.5.2). Catalysed by proline dehydrogenase: AciX9_2586.
* ATP + Glycerol <=> ADP + sn-Glycerol 3-phosphate (R00847, EC 2.7.1.30). Catalysed by glycerol kinase: AciX9_1663.
* CDP-diacylglycerol <=> Phosphatidylserine. CDP-diacylglycerol + L-Serine <=> CMP + Phosphatidylserine (R01800, EC 2.7.8.8). Catalysed by CDP-diacylglycerol---serine O-phosphatidyltransferase: AciX9_1176.
* Phosphatidylserine <=> Phosphatidylethanolamine. Phosphatidylserine <=> Phosphatidylethanolamine + CO2 (R02055, EC 4.1.1.65). Catalysed by phosphatidylserine decarboxylase: AciX9_1175.
* Phosphatidate <=> CDP-diacylglycerol. CTP + Phosphatidate <=> Diphosphate + CDP-diacylglycerol (R01799, EC 2.7.7.41). Catalysed by phosphatidate cytidylyltransferase: AciX9_1098.
* Phosphatidate <=> 1-Acyl-sn-glycerol 3-phosphate. Phosphatidate + CoA <=> 1-Acyl-sn-glycerol 3-phosphate + Acyl-CoA (R02241, EC 2.3.1.51). Catalysed by 1-acyl-sn-glycerol-3-phosphate acyltransferase: AciX9_2815, AciX9_3777.
* Phosphatidylcholine <=> 1,2-Diacyl-sn-glycerol. Phosphatidylcholine + H2O <=> 1,2-Diacyl-sn-glycerol + Choline phosphate (R01312, EC 3.1.4.3). Catalysed by phospholipase C: AciX9_0169, AciX9_1765.
* Phosphatidylethanolamine <=> 1,2-Diacyl-sn-glycerol. Phosphatidylethanolamine + H2O <=> 1,2-Diacyl-sn-glycerol + Ethanolamine phosphate (R02052, EC 3.1.4.3). Catalysed by phospholipase C: AciX9_0169, AciX9_1765.
* ADP <=> ATP. ATP + NDP <=> ADP + Nucleoside triphosphate (R00331, EC 2.7.4.6). Catalysed by nucleoside-diphosphate kinase: AciX9_3226.
* L-Ornithine <=> L-Glutamate 5-semialdehyde. L-Ornithine + 2-Oxoglutarate <=> L-Glutamate 5-semialdehyde + L-Glutamate (R00667, EC 2.6.1.13). Catalysed by ornithine--oxo-acid transaminase: AciX9_3400.
* N-Acetyl-L-glutamate 5-semialdehyde <=> N-Acetyl-L-glutamate 5-phosphate. N-Acetyl-L-glutamate 5-semialdehyde + Orthophosphate + NADP+ <=> N-Acetyl-L-glutamate 5-phosphate + NADPH + H+ (R03443, EC 1.2.1.38). Catalysed by N-acetyl-gamma-glutamyl-phosphate reductase: AciX9_1899.
* sn-Glycerol 3-phosphate <=> Glycerone phosphate. sn-Glycerol 3-phosphate + NAD+ <=> Glycerone phosphate + NADH + H+ (R00842, EC 1.1.1.94). Catalysed by glycerol-3-phosphate dehydrogenase (NAD(P)+): AciX9_1032.
* sn-Glycerol 3-phosphate <=> Glycerone phosphate. sn-Glycerol 3-phosphate + NADP+ <=> Glycerone phosphate + NADPH + H+ (R00844, EC 1.1.1.94). Catalysed by glycerol-3-phosphate dehydrogenase (NAD(P)+): AciX9_1032.
* sn-Glycerol 3-phosphate <=> Glycerone phosphate. sn-Glycerol 3-phosphate + FAD <=> Glycerone phosphate + FADH2 (R00848, EC 1.1.5.3). Catalysed by glycerol-3-phosphate dehydrogenase: AciX9_1662.
* sn-Glycerol 3-phosphate <=> 1-Acyl-sn-glycerol 3-phosphate. Acyl phosphate + sn-Glycerol 3-phosphate <=> 1-Acyl-sn-glycerol 3-phosphate + Orthophosphate (R12241, EC 2.3.1.275). Catalysed by acyl phosphate:glycerol-3-phosphate acyltransferase: AciX9_1033.
* D-Ribulose 5-phosphate <=> D-Xylulose 5-phosphate (R01529, EC 5.1.3.1). Catalysed by ribulose-phosphate 3-epimerase: AciX9_3367.
* 2-Polyprenyl-6-methoxy-1,4-benzoquinone <=> 2-Polyprenyl-3-methyl-6-methoxy-1,4-benzoquinone. 2-Polyprenyl-6-methoxy-1,4-benzoquinone + S-Adenosyl-L-methionine <=> 2-Polyprenyl-3-methyl-6-methoxy-1,4-benzoquinone + S-Adenosyl-L-homocysteine (R08774). Catalysed by demethylmenaquinone methyltransferase / 2-methoxy-6-polyprenyl-1,4-benzoquinol methylase: AciX9_1146.
* D-Fructose 1,6-bisphosphate <=> Glycerone phosphate + D-Glyceraldehyde 3-phosphate (R01068, EC 4.1.2.13). Catalysed by fructose-bisphosphate aldolase, class I: AciX9_2524.
* D-Glyceraldehyde 3-phosphate <=> Glycerone phosphate (R01015, EC 5.3.1.1). Catalysed by triosephosphate isomerase (TIM): AciX9_2260, AciX9_2525.
* D-Glyceraldehyde 3-phosphate <=> 3-Phospho-D-glyceroyl phosphate. D-Glyceraldehyde 3-phosphate + Orthophosphate + NAD+ <=> 3-Phospho-D-glyceroyl phosphate + NADH + H+ (R01061, EC 1.2.1.12). Catalysed by glyceraldehyde 3-phosphate dehydrogenase (phosphorylating): AciX9_2256.
* D-Glyceraldehyde 3-phosphate + D-Fructose 6-phosphate <=> D-Erythrose 4-phosphate + D-Xylulose 5-phosphate. D-Fructose 6-phosphate + D-Glyceraldehyde 3-phosphate <=> D-Erythrose 4-phosphate + D-Xylulose 5-phosphate (R01067, EC 2.2.1.1). Catalysed by transketolase: AciX9_0431.
* D-Glyceraldehyde 3-phosphate + Sedoheptulose 7-phosphate <=> D-Xylulose 5-phosphate + D-Ribose 5-phosphate. Sedoheptulose 7-phosphate + D-Glyceraldehyde 3-phosphate <=> D-Ribose 5-phosphate + D-Xylulose 5-phosphate (R01641, EC 2.2.1.1). Catalysed by transketolase: AciX9_0431.
* D-Ribose 5-phosphate <=> 5-Phospho-alpha-D-ribose 1-diphosphate. ATP + D-Ribose 5-phosphate <=> AMP + 5-Phospho-alpha-D-ribose 1-diphosphate (R01049, EC 2.7.6.1). Catalysed by ribose-phosphate pyrophosphokinase: AciX9_0319.
* D-Ribose 5-phosphate <=> D-Ribulose 5-phosphate (R01056, EC 5.3.1.6). Catalysed by ribose 5-phosphate isomerase A: AciX9_0433.
* D-Glyceraldehyde 3-phosphate + Sedoheptulose 7-phosphate <=> D-Erythrose 4-phosphate + D-Fructose 6-phosphate. Sedoheptulose 7-phosphate + D-Glyceraldehyde 3-phosphate <=> D-Erythrose 4-phosphate + D-Fructose 6-phosphate (R08575, EC 2.2.1.2). Catalysed by transaldolase: AciX9_0422.
* D-Fructose 6-phosphate <=> D-Fructose 1,6-bisphosphate. D-Fructose 1,6-bisphosphate + H2O <=> D-Fructose 6-phosphate + Orthophosphate (R00762, EC 3.1.3.11). Catalysed by fructose-1,6-bisphosphatase I: AciX9_1128.
* 2-Oxoadipate <=> Glutaryl-CoA. 2-Oxoadipate + CoA + NAD+ <=> Glutaryl-CoA + CO2 + NADH + H+ (R01933, EC 1.2.1.-). Catalysed by dihydrolipoyl dehydrogenase: AciX9_0020.
* Indole <=> L-Tryptophan. L-Serine + Indole <=> L-Tryptophan + H2O (R00674, EC 4.2.1.20). Catalysed by tryptophan synthase alpha chain: AciX9_0663; tryptophan synthase beta chain: AciX9_0661.
* Urea <=> Urea-1-carboxylate. ATP + Urea + HCO3- <=> ADP + Orthophosphate + Urea-1-carboxylate (R00774, EC 6.3.4.6). Catalysed by urea/guanidine carboxylase: AciX9_2314.
* Urea-1-carboxylate <=> CO2. Urea-1-carboxylate + H2O <=> 2 CO2 + 2 Ammonia (R00005, EC 3.5.1.54). Catalysed by allophanate hydrolase: AciX9_2312.
* L-Arginine <=> Agmatine. L-Arginine <=> Agmatine + CO2 (R00566, EC 4.1.1.19). Catalysed by arginine decarboxylase: AciX9_3049.
* Agmatine <=> N-Carbamoylputrescine. Agmatine + H2O <=> N-Carbamoylputrescine + Ammonia (R01416, EC 3.5.3.12). Catalysed by agmatine deiminase: AciX9_1363.
* Prephenate <=> 3-(4-Hydroxyphenyl)pyruvate. Prephenate + NAD+ <=> 3-(4-Hydroxyphenyl)pyruvate + CO2 + NADH + H+ (R01728, EC 1.3.1.12). Catalysed by prephenate dehydrogenase: AciX9_0668.
* Isocitrate <=> 2-Oxoglutarate. Isocitrate + NAD+ <=> 2-Oxoglutarate + CO2 + NADH + H+ (R00709, EC 1.1.1.41). Catalysed by isocitrate dehydrogenase (NAD+): AciX9_2985.
* (S)-Malate <=> Fumarate. (S)-Malate <=> Fumarate + H2O (R01082, EC 4.2.1.2). Catalysed by fumarate hydratase, class I: AciX9_3031; fumarate hydratase, class II: AciX9_3130.
* D-Glucose 1-phosphate <=> alpha-D-Glucose 6-phosphate (R00959, EC 5.4.2.2). Catalysed by phosphoglucomutase: AciX9_2527, AciX9_2688.
* alpha-D-Glucose 6-phosphate <=> beta-D-Glucose 6-phosphate (R02739, EC 5.1.3.15, 5.3.1.9). Catalysed by glucose-6-phosphate 1-epimerase: AciX9_3712; glucose-6-phosphate isomerase: AciX9_1676.
* beta-D-Glucose 6-phosphate <=> D-Glucono-1,5-lactone 6-phosphate. beta-D-Glucose 6-phosphate + NADP+ <=> D-Glucono-1,5-lactone 6-phosphate + NADPH + H+ (R02736, EC 1.1.1.363, 1.1.1.49). Catalysed by glucose-6-phosphate 1-dehydrogenase: AciX9_0437, AciX9_3765.
* D-Glucono-1,5-lactone 6-phosphate <=> 6-Phospho-D-gluconate. D-Glucono-1,5-lactone 6-phosphate + H2O <=> 6-Phospho-D-gluconate (R02035, EC 3.1.1.31). Catalysed by 6-phosphogluconolactonase: AciX9_0438; 6-phosphogluconolactonase: AciX9_0772, AciX9_3046, AciX9_3806.
* 6-Phospho-D-gluconate <=> D-Ribulose 5-phosphate. 6-Phospho-D-gluconate + NADP+ <=> D-Ribulose 5-phosphate + CO2 + NADPH + H+ (R01528, EC 1.1.1.44). Catalysed by 6-phosphogluconate dehydrogenase: AciX9_3766.
* 6-Phospho-D-gluconate <=> D-Ribulose 5-phosphate. 6-Phospho-D-gluconate + NAD+ <=> D-Ribulose 5-phosphate + CO2 + NADH + H+ (R10221, EC 1.1.1.343). Catalysed by 6-phosphogluconate dehydrogenase: AciX9_3766.
* beta-D-Glucose 6-phosphate <=> D-Glucono-1,5-lactone 6-phosphate. beta-D-Glucose 6-phosphate + NAD+ <=> D-Glucono-1,5-lactone 6-phosphate + NADH + H+ (R10907, EC 1.1.1.363). Catalysed by glucose-6-phosphate 1-dehydrogenase: AciX9_0437, AciX9_3765.
* alpha-D-Glucose 6-phosphate <=> beta-D-Fructose 6-phosphate (R02740, EC 5.3.1.9). Catalysed by glucose-6-phosphate isomerase: AciX9_1676.
* alpha-D-Glucose 6-phosphate <=> D-Fructose 6-phosphate (R13199, EC 5.3.1.9). Catalysed by glucose-6-phosphate isomerase: AciX9_1676.
* D-Glucose 1-phosphate <=> D-Glucose 6-phosphate (R08639, EC 5.4.2.2). Catalysed by phosphoglucomutase: AciX9_2527, AciX9_2688.
* D-Glucose 6-phosphate <=> D-Glucose. ATP + D-Glucose <=> ADP + D-Glucose 6-phosphate (R00299, EC 2.7.1.2). Catalysed by glucokinase: AciX9_0439, AciX9_3496.
* D-Gluconic acid <=> 6-Phospho-D-gluconate. ATP + D-Gluconic acid <=> ADP + 6-Phospho-D-gluconate (R01737, EC 2.7.1.12). Catalysed by gluconokinase: AciX9_2070.
* D-Glucose 6-phosphate <=> D-Fructose 6-phosphate (R00771, EC 5.3.1.9). Catalysed by glucose-6-phosphate isomerase: AciX9_1676.
* D-Glucose 6-phosphate <=> 1D-myo-Inositol 3-phosphate (R07324, EC 5.5.1.4). Catalysed by myo-inositol-1-phosphate synthase: AciX9_1609.
* 1D-myo-Inositol 3-phosphate <=> myo-Inositol. 1D-myo-Inositol 3-phosphate + H2O <=> myo-Inositol + Orthophosphate (R01187, EC 3.1.3.25). Catalysed by myo-inositol-1(or 4)-monophosphatase: AciX9_2629.
* Starch <=> D-Glucose 1-phosphate. Starch + Orthophosphate <=> Amylose + D-Glucose 1-phosphate (R02111, EC 2.4.1.1). Catalysed by glycogen phosphorylase: AciX9_0310, AciX9_2526; 4-alpha-glucanotransferase: AciX9_1204.
* Starch <=> Maltose + Dextrin. Starch <=> Dextrin + Maltose (R02112, EC 3.2.1.1, 3.2.1.133). Catalysed by alpha-amylase: AciX9_1331; cyclomaltodextrinase / maltogenic alpha-amylase / neopullulanase: AciX9_3846; maltose alpha-D-glucosyltransferase / alpha-amylase: AciX9_2884.
* Maltodextrin <=> Maltose. Maltodextrin + H2O <=> Maltose (R11262, EC 3.2.1.1, 3.2.1.133). Catalysed by alpha-amylase: AciX9_1331; cyclomaltodextrinase / maltogenic alpha-amylase / neopullulanase: AciX9_3846; maltose alpha-D-glucosyltransferase / alpha-amylase: AciX9_2884.
* alpha,alpha-Trehalose <=> D-Glucose. alpha,alpha-Trehalose + H2O <=> 2 D-Glucose (R00010, EC 3.2.1.28). Catalysed by alpha,alpha-trehalase: AciX9_4223.
* L-Homoserine <=> O-Succinyl-L-homoserine. Succinyl-CoA + L-Homoserine <=> CoA + O-Succinyl-L-homoserine (R01777, EC 2.3.1.46). Catalysed by homoserine O-acetyltransferase/O-succinyltransferase: AciX9_0610, AciX9_0980.
* Succinate <=> Succinyl-CoA. ATP + Succinate + CoA <=> ADP + Orthophosphate + Succinyl-CoA (R00405, EC 6.2.1.5). Catalysed by succinyl-CoA synthetase alpha subunit: AciX9_3227; succinyl-CoA synthetase beta subunit: AciX9_3229.
* Succinate <=> Fumarate. Quinone + Succinate <=> Hydroquinone + Fumarate (R02164, EC 1.3.5.1). Catalysed by succinate dehydrogenase flavoprotein subunit: AciX9_1388; succinate dehydrogenase iron-sulfur subunit: AciX9_1386; succinate dehydrogenase cytochrome b subunit: AciX9_1389.
* L-Threonine <=> Glycine. L-Threonine <=> Glycine + Acetaldehyde (R00751, EC 4.1.2.48). Catalysed by threonine aldolase: AciX9_1703.
* L-Threonine <=> 2-Oxobutanoate. L-Threonine <=> 2-Oxobutanoate + Ammonia (R00996, EC 4.3.1.19). Catalysed by threonine dehydratase: AciX9_0390, AciX9_0743.
* Zeaxanthin <=> Zeaxanthin diglucoside. Zeaxanthin + 2 UDP-glucose <=> Zeaxanthin diglucoside + 2 UDP (R07574, EC 2.4.1.276). Catalysed by zeaxanthin glucosyltransferase: AciX9_4039.
* Penicillin <=> 6-Aminopenicillanate. Penicillin + H2O <=> Carboxylate + 6-Aminopenicillanate (R02170, EC 3.5.1.11). Catalysed by penicillin G amidase: AciX9_1090.
* Penicillin <=> Penicilloic acid. Penicillin + H2O <=> Penicilloic acid (R06363, EC 3.5.2.6). Catalysed by beta-lactamase class A: AciX9_0053, AciX9_4191.
* Fe-coproporphyrin III <=> Coproporphyrin III. Fe-coproporphyrin III + 2 H+ <=> Coproporphyrin III + Fe2+ (R11329, EC 4.99.1.9). Catalysed by protoporphyrin/coproporphyrin ferrochelatase: AciX9_3447.
* Aminofructose 6-phosphate <=> Iminoerythrose 4-phosphate. Aminofructose 6-phosphate + D-Ribose 5-phosphate <=> Iminoerythrose 4-phosphate + Sedoheptulose 7-phosphate (R06590, EC 2.2.1.1). Catalysed by transketolase: AciX9_0431.
* 4,4'-Diaponeurosporene <=> 4,4'-Diaponeurosporenic acid. 4,4'-Diaponeurosporene + 3 Reduced acceptor + 3 Oxygen <=> 4,4'-Diaponeurosporenic acid + 3 Acceptor + 4 H2O (R07654). Catalysed by diapolycopene oxygenase: AciX9_0858.
* 4,4'-Diapolycopene <=> 4,4'-Diapolycopenedial. 4,4'-Diapolycopene + 4 Reduced acceptor + 4 Oxygen <=> 4,4'-Diapolycopenedial + 4 Acceptor + 6 H2O (R09671, EC 1.14.99.44). Catalysed by diapolycopene oxygenase: AciX9_0858.
* AMP <=> ADP. ATP + AMP <=> 2 ADP (R00127, EC 2.7.4.3). Catalysed by adenylate kinase: AciX9_2934.
* IMP <=> 1-(5'-Phosphoribosyl)-5-formamido-4-imidazolecarboxamide. IMP + H2O <=> 1-(5'-Phosphoribosyl)-5-formamido-4-imidazolecarboxamide (R01127, EC 3.5.4.10). Catalysed by phosphoribosylaminoimidazolecarboxamide formyltransferase / IMP cyclohydrolase: AciX9_1198.
* IMP <=> Xanthosine 5'-phosphate. IMP + NAD+ + H2O <=> Xanthosine 5'-phosphate + NADH + H+ (R01130, EC 1.1.1.205). Catalysed by IMP dehydrogenase: AciX9_2909.
* Xanthosine 5'-phosphate <=> Xanthine. Xanthosine 5'-phosphate + Diphosphate <=> Xanthine + 5-Phospho-alpha-D-ribose 1-diphosphate (R02142, EC 2.4.2.8). Catalysed by hypoxanthine phosphoribosyltransferase: AciX9_1819.
* Xanthosine <=> Xanthine. Xanthosine + Orthophosphate <=> Xanthine + alpha-D-Ribose 1-phosphate (R02297, EC 2.4.2.1). Catalysed by purine-nucleoside phosphorylase: AciX9_1060.
* L-Asparagine <=> L-Aspartate. L-Asparagine + H2O <=> L-Aspartate + Ammonia (R00485, EC 3.5.1.1). Catalysed by L-asparaginase / beta-aspartyl-peptidase: AciX9_3717.
* Sulfate <=> Adenylyl sulfate. ATP + Sulfate <=> Diphosphate + Adenylyl sulfate (R00529, EC 2.7.7.4). Catalysed by sulfate adenylyltransferase subunit 1: AciX9_0184; sulfate adenylyltransferase subunit 2: AciX9_0185.
* L-Asparagine <=> L-Aspartate. ATP + L-Aspartate + L-Glutamine + H2O <=> AMP + Diphosphate + L-Asparagine + L-Glutamate (R00578, EC 6.3.5.4). Catalysed by asparagine synthase (glutamine-hydrolysing): AciX9_0806.
* N-Acetylornithine <=> L-Ornithine. N-Acetylornithine + H2O <=> Acetate + L-Ornithine (R00669, EC 3.5.1.16). Catalysed by acetylornithine deacetylase: AciX9_2206.
* Ethanol <=> Acetaldehyde. Ethanol + NADP+ <=> Acetaldehyde + NADPH + H+ (R00746, EC 1.1.1.2). Catalysed by alcohol dehydrogenase (NADP+): AciX9_0115; alcohol/geraniol dehydrogenase (NADP+): AciX9_1430; alcohol dehydrogenase (NADP+): AciX9_3045, AciX9_3643.
* Ethanol <=> Acetaldehyde. Ethanol + NAD+ <=> Acetaldehyde + NADH + H+ (R00754, EC 1.1.1.1). Catalysed by alcohol dehydrogenase: AciX9_3151; alcohol dehydrogenase, propanol-preferring: AciX9_2541, AciX9_4423.
* 5-Phosphoribosylamine <=> 5-Phospho-alpha-D-ribose 1-diphosphate. 5-Phosphoribosylamine + Diphosphate + L-Glutamate <=> L-Glutamine + 5-Phospho-alpha-D-ribose 1-diphosphate + H2O (R01072, EC 2.4.2.14). Catalysed by amidophosphoribosyltransferase: AciX9_3698.
* L-Leucine <=> 4-Methyl-2-oxopentanoate. L-Leucine + 2-Oxoglutarate <=> 4-Methyl-2-oxopentanoate + L-Glutamate (R01090, EC 2.6.1.42). Catalysed by branched-chain amino acid aminotransferase: AciX9_3251.
* alpha-D-Glucose <=> beta-D-Glucose (R01602, EC 5.1.3.3). Catalysed by aldose 1-epimerase: AciX9_1421, AciX9_3224, AciX9_3364.
* beta-D-Glucose <=> beta-D-Glucose 6-phosphate. ATP + beta-D-Glucose <=> ADP + beta-D-Glucose 6-phosphate (R01600, EC 2.7.1.2). Catalysed by glucokinase: AciX9_0439, AciX9_3496.
* Apo-[acyl-carrier protein] <=> Acyl-carrier protein. CoA + Apo-[acyl-carrier protein] <=> Adenosine 3',5'-bisphosphate + Acyl-carrier protein (R01625, EC 2.7.8.7). Catalysed by holo-[acyl-carrier protein] synthase: AciX9_0776.
* alpha-D-Glucose <=> alpha-D-Glucose 6-phosphate. ATP + alpha-D-Glucose <=> ADP + alpha-D-Glucose 6-phosphate (R01786, EC 2.7.1.2). Catalysed by glucokinase: AciX9_0439, AciX9_3496.
* N-Acetylornithine <=> N-Acetyl-L-glutamate 5-semialdehyde. N-Acetylornithine + 2-Oxoglutarate <=> N-Acetyl-L-glutamate 5-semialdehyde + L-Glutamate (R02283, EC 2.6.1.11). Catalysed by acetylornithine/N-succinyldiaminopimelate aminotransferase: AciX9_1901.
* Bilirubin beta-diglucuronide <=> D-Urobilinogen. Bilirubin beta-diglucuronide + 2 H2O + 3 Reduced acceptor <=> D-Urobilinogen + 2 D-Glucuronate + 3 Acceptor (R04979, EC 3.2.1.31). Catalysed by beta-glucuronidase: AciX9_1932.
* Prunasin <=> Mandelonitrile. Prunasin + H2O <=> Mandelonitrile + D-Glucose (R02558, EC 3.2.1.21). Catalysed by beta-glucosidase: AciX9_0199, AciX9_0870, AciX9_1827, AciX9_1848, AciX9_3900, AciX9_3937; beta-glucosidase: AciX9_4207.
* Prunasin <=> Amygdalin. Prunasin + D-Glucose <=> Amygdalin + H2O (R02985, EC 3.2.1.21). Catalysed by beta-glucosidase: AciX9_0199, AciX9_0870, AciX9_1827, AciX9_1848, AciX9_3900, AciX9_3937; beta-glucosidase: AciX9_4207.
* (S)-3-Hydroxybutanoyl-CoA <=> Crotonoyl-CoA. (S)-3-Hydroxybutanoyl-CoA <=> Crotonoyl-CoA + H2O (R03026, EC 4.2.1.150). Catalysed by short-chain-enoyl-CoA hydratase: AciX9_2966.
* (S,S)-Butane-2,3-diol <=> (S)-Acetoin. (S,S)-Butane-2,3-diol + NAD+ <=> (S)-Acetoin + NADH + H+ (R03707, EC 1.1.1.76). Catalysed by meso-butanediol dehydrogenase / (S,S)-butanediol dehydrogenase / diacetyl reductase: AciX9_0139, AciX9_1455.
* 5-Phosphoribosylamine <=> 5'-Phosphoribosylglycinamide. ATP + 5-Phosphoribosylamine + Glycine <=> ADP + Orthophosphate + 5'-Phosphoribosylglycinamide (R04144, EC 6.3.4.13). Catalysed by phosphoribosylamine---glycine ligase: AciX9_3433.
* 5'-Phosphoribosylglycinamide <=> 5'-Phosphoribosyl-N-formylglycinamide. 10-Formyltetrahydrofolate + 5'-Phosphoribosylglycinamide <=> Tetrahydrofolate + 5'-Phosphoribosyl-N-formylglycinamide (R04325, EC 2.1.2.2). Catalysed by phosphoribosylglycinamide formyltransferase 1: AciX9_3577.
* 5'-Phosphoribosyl-N-formylglycinamide <=> 2-(Formamido)-N1-(5'-phosphoribosyl)acetamidine. ATP + 5'-Phosphoribosyl-N-formylglycinamide + L-Glutamine + H2O <=> ADP + Orthophosphate + 2-(Formamido)-N1-(5'-phosphoribosyl)acetamidine + L-Glutamate (R04463, EC 6.3.5.3). Catalysed by phosphoribosylformylglycinamidine synthase subunit PurS: AciX9_3348; phosphoribosylformylglycinamidine synthase subunit PurQ / glutaminase: AciX9_1330; phosphoribosylformylglycinamidine synthase subunit PurL: AciX9_3699.
* 2-(Formamido)-N1-(5'-phosphoribosyl)acetamidine <=> Aminoimidazole ribotide. ATP + 2-(Formamido)-N1-(5'-phosphoribosyl)acetamidine <=> ADP + Orthophosphate + Aminoimidazole ribotide (R04208, EC 6.3.3.1). Catalysed by phosphoribosylformylglycinamidine cyclo-ligase: AciX9_3574.
* Aminoimidazole ribotide <=> 5-Carboxyamino-1-(5-phospho-D-ribosyl)imidazole. ATP + Aminoimidazole ribotide + HCO3- <=> ADP + Orthophosphate + 5-Carboxyamino-1-(5-phospho-D-ribosyl)imidazole (R07404, EC 6.3.4.18). Catalysed by 5-(carboxyamino)imidazole ribonucleotide synthase: AciX9_0027.
* 5-Carboxyamino-1-(5-phospho-D-ribosyl)imidazole <=> 1-(5-Phospho-D-ribosyl)-5-amino-4-imidazolecarboxylate (R07405, EC 5.4.99.18). Catalysed by 5-(carboxyamino)imidazole ribonucleotide mutase: AciX9_0028.
* 1-(5-Phospho-D-ribosyl)-5-amino-4-imidazolecarboxylate <=> 1-(5'-Phosphoribosyl)-5-amino-4-(N-succinocarboxamide)-imidazole. ATP + 1-(5-Phospho-D-ribosyl)-5-amino-4-imidazolecarboxylate + L-Aspartate <=> ADP + Orthophosphate + 1-(5'-Phosphoribosyl)-5-amino-4-(N-succinocarboxamide)-imidazole (R04591, EC 6.3.2.6). Catalysed by phosphoribosylaminoimidazole-succinocarboxamide synthase: AciX9_2427.
* 1-(5'-Phosphoribosyl)-5-amino-4-(N-succinocarboxamide)-imidazole <=> 1-(5'-Phosphoribosyl)-5-amino-4-imidazolecarboxamide. 1-(5'-Phosphoribosyl)-5-amino-4-(N-succinocarboxamide)-imidazole <=> Fumarate + 1-(5'-Phosphoribosyl)-5-amino-4-imidazolecarboxamide (R04559, EC 4.3.2.2). Catalysed by adenylosuccinate lyase: AciX9_1358.
* 1-(5'-Phosphoribosyl)-5-amino-4-imidazolecarboxamide <=> 1-(5'-Phosphoribosyl)-5-formamido-4-imidazolecarboxamide. 10-Formyltetrahydrofolate + 1-(5'-Phosphoribosyl)-5-amino-4-imidazolecarboxamide <=> Tetrahydrofolate + 1-(5'-Phosphoribosyl)-5-formamido-4-imidazolecarboxamide (R04560, EC 2.1.2.3). Catalysed by phosphoribosylaminoimidazolecarboxamide formyltransferase / IMP cyclohydrolase: AciX9_1198.
* 2-Octaprenyl-6-methoxy-1,4-benzoquinone <=> 2-Octaprenyl-3-methyl-6-methoxy-1,4-benzoquinone. 2-Octaprenyl-6-methoxy-1,4-benzoquinone + S-Adenosyl-L-methionine <=> 2-Octaprenyl-3-methyl-6-methoxy-1,4-benzoquinone + S-Adenosyl-L-homocysteine (R04990). Catalysed by demethylmenaquinone methyltransferase / 2-methoxy-6-polyprenyl-1,4-benzoquinol methylase: AciX9_1146.
* Diplopterol <=> Squalene. Squalene + H2O <=> Diplopterol (R07323, EC 4.2.1.129). Catalysed by squalene-hopene/tetraprenyl-beta-curcumene cyclase: AciX9_1592.
* meso-2,3-Butanediol <=> (R)-Acetoin. meso-2,3-Butanediol + NAD+ <=> (R)-Acetoin + NADH + H+ (R10505, EC 1.1.1.-). Catalysed by meso-butanediol dehydrogenase / (S,S)-butanediol dehydrogenase / diacetyl reductase: AciX9_0139, AciX9_1455.
* UDP-glucose <=> D-Glucose 1-phosphate. UTP + D-Glucose 1-phosphate <=> Diphosphate + UDP-glucose (R00289, EC 2.7.7.9). Catalysed by UTP--glucose-1-phosphate uridylyltransferase: AciX9_0350.
* D-Fructose <=> D-Fructose 6-phosphate. ATP + D-Fructose <=> ADP + D-Fructose 6-phosphate (R00760, EC 2.7.1.4). Catalysed by fructokinase: AciX9_3208.
* Sucrose <=> D-Fructose. Sucrose + H2O <=> D-Fructose + D-Glucose (R00801, EC 3.2.1.20). Catalysed by alpha-glucosidase: AciX9_0246, AciX9_0458, AciX9_4222.
* (S)-3-Methyl-2-oxopentanoic acid + Enzyme N6-(lipoyl)lysine <=> [Dihydrolipoyllysine-residue (2-methylpropanoyl)transferase] S-(2-methylbutanoyl)dihydrolipoyllysine + CO2 (R04225, EC 1.2.4.4). Catalysed by 2-oxoisovalerate dehydrogenase E1 component: AciX9_1679.
* Prephytoene diphosphate <=> all-trans-Phytoene + Diphosphate (R07270, EC 2.5.1.32). Catalysed by 15-cis-phytoene synthase: AciX9_1641.
* Enzyme N6-(dihydrolipoyl)lysine + NAD+ <=> Enzyme N6-(lipoyl)lysine + NADH + H+ (R07618, EC 1.8.1.4). Catalysed by dihydrolipoyl dehydrogenase: AciX9_0020.

[Other genes on the map]
* AciX9_4429: thiamine pyrophosphate TPP-binding domain-containing protein [K01568; EC 4.1.1.1]
* AciX9_3458: fatty acid/phospholipid synthesis protein PlsX [K03621; EC 2.3.1.274]
* AciX9_1374: Nitrilase/cyanide hydratase and apolipoprotein N-acyltransferase [K12251; EC 3.5.1.53]
* AciX9_1835: ASPIC/UnbV domain protein [K21162]
* AciX9_1841: ASPIC/UnbV domain protein [K21162]
* AciX9_3988: ASPIC/UnbV domain protein [K21162]
* AciX9_4214: ASPIC/UnbV domain protein [K21162]
* AciX9_4218: ASPIC/UnbV domain protein [K21162]
* AciX9_4219: ASPIC/UnbV domain protein [K21162]

[Modules complete in this genome]
* Valine/isoleucine biosynthesis, pyruvate => valine / 2-oxobutanoate => isoleucine (M00019)
* Shikimate pathway, phosphoenolpyruvate + erythrose-4P => chorismate (M00022)
* Threonine biosynthesis, aspartate => homoserine => threonine (M00018)
* Lycopene biosynthesis, geranylgeranyl-PP => lycopene (M00097)
* Leucine biosynthesis, 2-oxoisovalerate => 2-oxoisocaproate (M00432)
* dTDP-L-Rha biosynthesis, Glc-1P => dTDP-L-Rha (M00793)
* Ornithine-ammonia cycle (M00978)
